One subsystem of Lactobacillus rhamnosus GG (Tjmoutinho/Lactobacillus), a genome-scale metabolic model of Lacticaseibacillus rhamnosus GG: 11 reactions and 7 genes.
The model file names no subsystems; reactions are grouped by the subsystem or pathway that their identifiers have in BiGG, VMH, KEGG or MetaCyc, so a group may be only a fragment of its pathway.

- NADP + 5-Methyltetrahydrofolate <-> NADPH + H+ + 5-10-Methylenetetrahydrofolate in the cytosol. 5-methyltetrahydrofolate:NADP+ oxidoreductase (EC 1.5.1.20), encoded by 568703_._9_._peg_._568.
- NADP + 5-10-Methylenetetrahydrofolate <-> NADPH + 5-10-Methenyltetrahydrofolate in the cytosol. 5,10-methylenetetrahydrofolate:NADP+ oxidoreductase (EC 1.5.1.5), encoded by 568703_._9_._peg_._1588 and 568703_._9_._peg_._1588.
- H2O + 5-10-Methenyltetrahydrofolate <-> H+ + 10-Formyltetrahydrofolate in the cytosol. 5,10-Methenyltetrahydrofolate 5-hydrolase(decyclizing) (EC 3.5.4.9), encoded by 568703_._9_._peg_._1382 or (568703_._9_._peg_._1588 and 568703_._9_._peg_._1588).
- ATP + Formate + Tetrahydrofolate <-> ADP + Phosphate + 10-Formyltetrahydrofolate in the cytosol. Formate:tetrahydrofolate ligase (ADP-forming) (EC 6.3.4.3), encoded by 568703_._9_._peg_._1382.
- 2 H+ + Tetrahydrofolate + N-Formyl-GAR <-> H2O + 5-10-Methenyltetrahydrofolate + GAR in the cytosol. rxn03005 (EC 2.1.2.2), encoded by 568703_._9_._peg_._1710.
- H2O + 5-10-Methenyltetrahydrofolate <-> H+ + 5-Formyltetrahydrofolate in the cytosol. S-Aminomethyldihydrolipoylprotein:(6S)-tetrahydrofolate aminomethyltransferase (ammonia-forming) (EC 2.1.2.10), encoded by 568703_._9_._peg_._1710.
- L-Glutamate + 5-Formyltetrahydrofolate <-> H+ + Tetrahydrofolate + N-Formyl-L-glutamate in the cytosol. 5-Formyltetrahydrofolate:L-glutamate N-formiminotransferase (EC 2.1.2.5), encoded by 568703_._9_._peg_._1575.
- NADP + Tetrahydrofolate <-> NADPH + H+ + Dihydrofolate in the cytosol. 5,6,7,8-Tetrahydrofolate:NADP+ oxidoreductase (EC 1.5.1.3), encoded by 568703_._9_._peg_._1317.
- NADP + Dihydrofolate <-> NADPH + H+ + Folate in the cytosol. Dihydrofolate:NADP+ oxidoreductase (EC 1.5.1.3), encoded by 568703_._9_._peg_._1317.
- ATP + 5-Formyltetrahydrofolate -> ADP + Phosphate + 5-10-Methenyltetrahydrofolate in the cytosol. 5-Formyltetrahydrofolate cyclo-ligase (ADP-forming) (EC 6.3.3.2), encoded by 568703_._9_._peg_._685.
- NAD + 5-Methyltetrahydrofolate <-> NADH + H+ + 5-10-Methylenetetrahydrofolate in the cytosol. 5-methyltetrahydrofolate:NAD+ oxidoreductase (EC 1.5.1.20), encoded by 568703_._9_._peg_._568.

Genes: 568703_._9_._peg_._568, 568703_._9_._peg_._1588, 568703_._9_._peg_._1575, 568703_._9_._peg_._1382, 568703_._9_._peg_._685, 568703_._9_._peg_._1710, 568703_._9_._peg_._1317

Subsystem: One carbon pool by folate